Pathway: Penicillin and cephalosporin biosynthesis - Rhodococcus sp. H-CA8f
KEGG pathway rhoh00311
Organism: Rhodococcus sp. H-CA8f (Prokaryotes > Bacteria > Actinomycetota > Rhodococcus)
Derived from the reference map by orthology, which does not show that the pathway is active here.
Only part of this genome's gene assignments is listed here.
Class: Metabolism > Biosynthesis of other secondary metabolites

Penicillins (Penams) and cephalosporins (cephems) are beta-lactam antibiotics containing 6-aminopenicillanate (6-APA) and 7-aminocephalosporanate (7-ACA) nuclei, respectively. 6-APA and 7-ACA are key intermediates for a variety of semisynthetic penicillin and cephalosporin derivatives. Penicillins are produced only by fungi, while cephalosporins (including cephamycins) are produced by fungi and bacteria. Both antibiotics are synthesized from L-2-aminoadipate, L-cysteine and L-valine through a common pathway. It starts with the condensation of these three amino acids by the non-ribosomal peptide synthetase to form the tripeptide delta-(L-2-aminoadipyl)-L-cysteinyl-D-valine (ACV). The linear ACV tripeptide is then converted to bicyclic isopenicillin N by isopenicillin N synthase, in which the beta-lactam ring is formed. Isopenicillin N is the branch point of penicillin and cephalosporin pathways.

## Reactions
  Penicillin => Penicilloic acid. Penicillin + H2O <=> Penicilloic acid (R06363, EC 3.5.2.6). Catalysed by beta-lactamase class A: CPI83_24255.
